One subsystem of KBase model GCF_000018105.1, a genome-scale metabolic model of Acaryochloris marina MBIC11017: 5 reactions and 6 genes.
The model file names no subsystems; reactions are grouped by the subsystem or pathway that their identifiers have in BiGG, VMH, KEGG or MetaCyc, so a group may be only a fragment of its pathway.

1. 2-phenylacetamide amidohydrolase, EC 3.5.1.4
   H2O + H+ + 2-Phenylacetamide <-> NH3 + PACT  (cytosol)
   Genes: AM1_RS32265 and AM1_RS27030

2. acetaldehyde:NAD+ oxidoreductase (CoA-acetylating), EC 1.2.1.10
   NAD + CoA + Acetaldehyde <-> NADH + Acetyl-CoA + H+  (cytosol)
   Genes: AM1_RS01920

3. (S)-3-hydroxyacyl-CoA:NAD+ oxidoreductase, EC 1.1.1.157, 1.1.1.35
   NAD + 4 H+ + (3S)-3-Hydroxyadipyl-CoA <-> NADH + 3-Oxoadipyl-CoA  (cytosol)
   Genes: AM1_RS09620

4. L-Phenylalanine:2-oxoglutarate aminotransferase, EC 2.6.1.1, 2.6.1.5, 2.6.1.57
   2-Oxoglutarate + L-Phenylalanine <-> L-Glutamate + Phenylpyruvate  (cytosol)
   Genes: AM1_RS25925

5. Phenylpyruvate:oxygen oxidoreductase (hydroxylating,decarboxylating), EC 1.13.11.27
   O2 + Phenylpyruvate -> CO2 + 2-Hydroxyphenylacetate  (cytosol)
   Genes: AM1_RS20625

Subsystem: Phenylalanine metabolism